RNA polymerase - Candidatus Portiera aleyrodidarum MED (Bemisia tabaci)
KEGG pathway paly03020
Organism: Candidatus Portiera aleyrodidarum MED (Bemisia tabaci) (Prokaryotes > Bacteria > other Gammaproteobacteria > Portiera)
Derived from the reference map by orthology, which does not show that the pathway is active here.
Class: Genetic Information Processing > Transcription

Genes:
  O3E_00595: DNA-directed RNA polymerase subunit alpha [K03040; EC 2.7.7.6]
  rpoB (O3E_00425): DNA-directed RNA polymerase subunit beta [K03043; EC 2.7.7.6]
  O3E_00430: DNA-directed RNA polymerase subunit beta' [K03046; EC 2.7.7.6]
